# Furfural degradation - Burkholderia sp. PAMC 26561
KEGG pathway bum00365
Organism: Burkholderia sp. PAMC 26561 (Prokaryotes > Bacteria > Betaproteobacteria > Burkholderia)
Projected from a reference pathway through KEGG orthologs, so not all of it need apply to this organism.
Class: Metabolism > Xenobiotics biodegradation and metabolism

Reactions
  Furfural => 2-Furoate. Furfural + H2O + Oxygen <=> 2-Furoate + Hydrogen peroxide (R10212). Catalysed by 5-(hydroxymethyl)furfural/furfural oxidase: AXG89_18100, AXG89_39615.
  2-Furoate => 2-Furoyl-CoA. ATP + 2-Furoate + CoA <=> AMP + Diphosphate + 2-Furoyl-CoA (R02986, EC 6.2.1.31). Catalysed by 2-furoate---CoA ligase: AXG89_18110.
  2-Furoyl-CoA => S-(5-Hydroxy-2-furoyl)-CoA. 2-Furoyl-CoA + Acceptor + H2O <=> S-(5-Hydroxy-2-furoyl)-CoA + Reduced acceptor (R02987, EC 1.3.99.8). Catalysed by 2-furoyl-CoA dehydrogenase large subunit: AXG89_18125; 2-furoyl-CoA dehydrogenase FAD binding subunit: AXG89_18120; 2-furoyl-CoA dehydrogenase 2Fe-2S iron sulfur subunit: AXG89_18115.
  2-Oxoglutaryl-CoA => 2-Oxoglutarate. 2-Oxoglutaryl-CoA + H2O <=> 2-Oxoglutarate + CoA (R10210). Catalysed by 2-oxoglutaroyl-CoA hydrolase: AXG89_18105.
  5-Hydroxymethyl-2-furaldehyde => 2,5-Furandicarboxylate. 5-Hydroxymethyl-2-furaldehyde + 3 Oxygen + 2 H2O <=> 2,5-Furandicarboxylate + 3 Hydrogen peroxide (R10858, EC 1.1.3.47). Catalysed by 5-(hydroxymethyl)furfural/furfural oxidase: AXG89_18100, AXG89_39615.
  2,5-Furandicarboxylate => 2-Furoate. 2,5-Furandicarboxylate <=> 2-Furoate + CO2 (R10213). Catalysed by 2,5-furandicarboxylate decarboxylase 1: AXG89_18135; 2,5-furandicarboxylate decarboxylase 2: AXG89_18130.
